filtered-Reactions.tbl (DriesClose/Validation-PaRMMoSaHN): D-galactose detoxification
Organism: an organism or community that the file does not name
6 reactions and 3 genes.

- UDP-glucose <=> UDP-galactose in the cytosol. UDPglucose 4-epimerase (EC 5.1.3.2), encoded by KDHFCO_11600. MetaNetX MNXR105057.
- UTP + D-Galactose 1-phosphate <=> PPi + UDP-galactose in the cytosol. UTP:alpha-D-galactose-1-phosphate uridylyltransferase (EC 2.7.7.64, 2.7.7.10), encoded by KDHFCO_08970. KEGG R00502; MetaNetX MNXR100014.
- UDP-N-acetylglucosamine <=> UDP-N-acetyl-D-galactosamine in the cytosol. UDP-N-acetyl-D-glucosamine 4-epimerase (EC 5.1.3.2), encoded by KDHFCO_11600. KEGG R00418; MetaNetX MNXR105027.
- ATP + Galactose => H+ + ADP + D-Galactose 1-phosphate in the cytosol. ATP:D-galactose 1-phosphotransferase (EC 2.7.1.6), encoded by KDHFCO_11610. KEGG R01092; MetaNetX MNXR99985.
- dTDPglucose <=> dTDP-galactose in the cytosol. dTDPglucose 4-epimerase (EC 5.1.3.2), encoded by KDHFCO_11600. KEGG R02984; MetaNetX MNXR107867.
- ATP + beta D-Galactose => H+ + ADP + D-Galactose 1-phosphate in the cytosol. ATP:D-galactose 1-phosphotransferase (EC 2.7.1.6), encoded by KDHFCO_11610.